1249615.4 (emmamglass/PATHGENN): Fatty acid elongation
Organism: Mycobacterium tuberculosis K
20 reactions and 32 genes.
The model file names no subsystems; reactions are grouped by the subsystem or pathway that their identifiers have in BiGG, VMH, KEGG or MetaCyc, so a group may be only a fragment of its pathway.
Identifiers like blut:EW640_07480 are KEGG genes, often of other species, which seem to stand in for this genome's matching genes.

1. 3-ketoacyl-CoA thiolase (rxn19982_c), EC 2.3.1.16
   3-Oxododecanoyl-CoA + CoA <-> Acetyl-CoA + Decanoyl-CoA  (cytosol)
   Genes: blut:EW640_07480 or mte:CCDC5079_2559

2. Acetyl-Coa C-Acyltransferase, Putative / 3-Ketoacyl-Coa Thiolase, Putative (rxn19980_c), EC 2.3.1.16, 2.3.1.9
   Acetyl-CoA + Butyryl-CoA <-> 3-Oxohexanoyl-CoA + CoA  (cytosol)
   Genes: blut:EW640_07480 or mte:CCDC5079_2559 or mtu:Rv0243 or sjp:SJA_C1-02090 or mte:CCDC5079_0992 or amyy:YIM_20775 or mte:CCDC5079_1226 or mtf:TBFG_10876 or ntp:CRH09_19100 or mtu:Rv0914c or mte:CCDC5079_1724

3. 3-Hydroxyacyl-Coa Dehydrogenase (C6:0) (rxn34734_c), EC 1.1.1.211, 1.1.1.35
   NADH + H+ + 3-Oxohexanoyl-CoA <-> NAD + (S)-Hydroxyhexanoyl-CoA  (cytosol)
   Genes: cbw:RR42_s3042 or mtu:Rv0860

4. Enoyl-Coa Hydratase (C6:0) (rxn34728_c), EC 4.2.1.-, 4.2.1.17, 4.2.1.74
   (S)-Hydroxyhexanoyl-CoA <-> H2O + (2E)-Hexenoyl-CoA  (cytosol)
   Genes: mtu:Rv1472 or mtu:Rv0971c or mtu:Rv2679 or mte:CCDC5079_2592 or mtu:Rv0673 or stri:C7M71_000520 or mtu:Rv1071c or mtu:Rv1935c or mtu:Rv1141c or mtu:Rv1142c or mtu:Rv0456c or mtu:Rv0905 or dex:HWD60_13890 or mtu:Rv0860 or mtu:Rv0675 or mtu:Rv2486 or mtu:Rv0222 or mtu:Rv0632c or mtu:Rv1070c

5. 3-ketoacyl-CoA thiolase (rxn19979_c), EC 2.3.1.155, 2.3.1.16
   3-Oxopalmitoyl-CoA + CoA <-> Acetyl-CoA + Myristoyl-CoA  (cytosol)
   Genes: blut:EW640_07480 or mte:CCDC5079_2559

6. Acetyl-Coa C-Acyltransferase, Putative / 3-Ketoacyl-Coa Thiolase, Putative (rxn19989_c), EC 2.3.1.16
   Acetyl-CoA + Hexanoyl-CoA <-> 3-Oxooctanoyl-CoA + CoA  (cytosol)
   Genes: blut:EW640_07480 or mte:CCDC5079_2559

7. 3-Hydroxyacyl-Coa Dehydrogenase (C8:0) (rxn34735_c), EC 1.1.1.211, 1.1.1.35
   NADH + H+ + 3-Oxooctanoyl-CoA <-> NAD + (S)-Hydroxyoctanoyl-CoA  (cytosol)
   Genes: cbw:RR42_s3042 or mtu:Rv0860

8. Enoyl-Coa Hydratase (C8:0) (rxn34729_c), EC 4.2.1.17, 4.2.1.74
   (S)-Hydroxyoctanoyl-CoA <-> H2O + (2E)-Octenoyl-CoA  (cytosol)
   Genes: mtu:Rv1472 or mtu:Rv0971c or mtu:Rv2679 or mte:CCDC5079_2592 or mtu:Rv0673 or stri:C7M71_000520 or mtu:Rv1071c or mtu:Rv1935c or mtu:Rv1141c or mtu:Rv1142c or mtu:Rv0456c or mtu:Rv0905 or dex:HWD60_13890 or mtu:Rv0860 or mtu:Rv0675 or mtu:Rv2486 or mtu:Rv0222 or mtu:Rv0632c or mtu:Rv1070c

9. 3-ketoacyl-CoA thiolase (rxn19986_c), EC 2.3.1.16
   3-Oxotetradecanoyl-CoA + CoA <-> Acetyl-CoA + Lauroyl-CoA  (cytosol)
   Genes: blut:EW640_07480 or mte:CCDC5079_2559

10. 3-ketoacyl-CoA thiolase (rxn19988_c), EC 2.3.1.16
   3-Oxodecanoyl-CoA + CoA <-> Acetyl-CoA + Octanoyl-CoA  (cytosol)
   Genes: blut:EW640_07480 or mte:CCDC5079_2559

11. 3-Hydroxyacyl-Coa Dehydrogenase (C16:0) (rxn34739_c), EC 1.1.1.211, 1.1.1.35
   NADH + H+ + 3-Oxopalmitoyl-CoA <-> NAD + (S)-3-Hydroxyhexadecanoyl-CoA  (cytosol)
   Genes: cbw:RR42_s3042 or mtu:Rv0860

12. Enoyl-Coa Hydratase (C16:0) (rxn34733_c), EC 4.2.1.17, 4.2.1.74
   (S)-3-Hydroxyhexadecanoyl-CoA <-> H2O + (2E)-Hexadecenoyl-CoA  (cytosol)
   Genes: mtu:Rv1472 or mtu:Rv0971c or mtu:Rv2679 or mte:CCDC5079_2592 or mtu:Rv0673 or stri:C7M71_000520 or mtu:Rv1071c or mtu:Rv1935c or mtu:Rv1141c or mtu:Rv1142c or mtu:Rv0456c or mtu:Rv0905 or dex:HWD60_13890 or mtu:Rv0860 or mtu:Rv0675 or mtu:Rv2486 or mtu:Rv0222 or mtu:Rv0632c or mtu:Rv1070c

13. 3-Hydroxyacyl-Coa Dehydrogenase (C10:0) (rxn34736_c), EC 1.1.1.211, 1.1.1.35
   NADH + H+ + 3-Oxodecanoyl-CoA <-> NAD + (S)-Hydroxydecanoyl-CoA  (cytosol)
   Genes: cbw:RR42_s3042

14. Enoyl-Coa Hydratase (C10:0) (rxn34730_c), EC 4.2.1.17, 4.2.1.74
   (S)-Hydroxydecanoyl-CoA <-> H2O + (2E)-Decenoyl-CoA  (cytosol)
   Genes: mtu:Rv1472 or mtu:Rv0971c or mtu:Rv2679 or mte:CCDC5079_2592 or mtu:Rv0673 or stri:C7M71_000520 or mtu:Rv1071c or mtu:Rv1935c or mtu:Rv1141c or mtu:Rv1142c or mtu:Rv0456c or mtu:Rv0905 or dex:HWD60_13890 or mtu:Rv0860 or mtu:Rv0675 or mtu:Rv2486 or mtu:Rv0222 or mtu:Rv0632c or mtu:Rv1070c

15. 3-Hydroxyacyl-Coa Dehydrogenase (C12:0) (rxn34737_c), EC 1.1.1.211, 1.1.1.35
   NADH + H+ + 3-Oxododecanoyl-CoA <-> NAD + (S)-3-Hydroxydodecanoyl-CoA  (cytosol)
   Genes: cbw:RR42_s3042 or mtu:Rv0860

16. Enoyl-Coa Hydratase (C12:0) (rxn34731_c), EC 4.2.1.17, 4.2.1.74
   (S)-3-Hydroxydodecanoyl-CoA <-> H2O + (2E)-Dodecenoyl-CoA  (cytosol)
   Genes: mtu:Rv1472 or mtu:Rv0971c or mtu:Rv2679 or mte:CCDC5079_2592 or mtu:Rv0673 or stri:C7M71_000520 or mtu:Rv1071c or mtu:Rv1935c or mtu:Rv1141c or mtu:Rv1142c or mtu:Rv0456c or mtu:Rv0905 or dex:HWD60_13890 or mtu:Rv0860 or mtu:Rv0675 or mtu:Rv2486 or mtu:Rv0222 or mtu:Rv0632c or mtu:Rv1070c

17. 3-Hydroxyacyl-Coa Dehydrogenase (C14:0) (rxn34738_c), EC 1.1.1.211, 1.1.1.35
   NADH + H+ + 3-Oxotetradecanoyl-CoA <-> NAD + (S)-3-Hydroxytetradecanoyl-CoA  (cytosol)
   Genes: cbw:RR42_s3042 or mtu:Rv0860

18. Enoyl-Coa Hydratase (C14:0) (rxn34732_c), EC 4.2.1.17, 4.2.1.74
   (S)-3-Hydroxytetradecanoyl-CoA <-> H2O + (2E)-Tetradecenoyl-CoA  (cytosol)
   Genes: mtu:Rv1472 or mtu:Rv0971c or mtu:Rv2679 or mte:CCDC5079_2592 or mtu:Rv0673 or stri:C7M71_000520 or mtu:Rv1071c or mtu:Rv1935c or mtu:Rv1141c or mtu:Rv1142c or mtu:Rv0456c or mtu:Rv0905 or dex:HWD60_13890 or mtu:Rv0860 or mtu:Rv0675 or mtu:Rv2486 or mtu:Rv0222 or mtu:Rv0632c or mtu:Rv1070c

19. (3S)-3-Hydroxyacyl-CoA hydro-lyase (rxn06216_c), EC 4.2.1.-, 4.2.1.134, 4.2.1.17
   (S)-3-Hydroxyacyl-CoA <-> H2O + trans-2-Enoyl-CoA  (cytosol)
   Genes: dex:HWD60_13890

20. Palmitoyl-Coa Deacylase (rxn20503_c), EC 3.1.2.2, 3.1.2.22
   H2O + Palmitoyl-CoA -> CoA + H+ + Palmitate  (cytosol)
   Genes: ccro:CMC5_037330